One subsystem of Bordetella_SEED_model (BioSystemsUM/merlinv4_paper), a genome-scale metabolic model of an organism or community that the file does not name: 6 reactions and 6 genes.
The model file names no subsystems; reactions are grouped by the subsystem or pathway that their identifiers have in BiGG, VMH, KEGG or MetaCyc, so a group may be only a fragment of its pathway.

1. 3 Sulfo L alanine carboxy lyase taurine forming, EC 4.1.1.-, 4.1.1.15, 4.1.1.29
   H+ + L-Cysteate <-> CO2 + Taurine  (cytosol_0)
   Genes: BP0190

2. L-arginine:taurine amidinotransferase, EC 2.1.4.1
   L-Arginine + Taurine <-> Ornithine + Taurocyamine  (cytosol_0)
   Genes: BP1451

3. Taurine, 2-oxoglutarate:O2 oxidoreductase (sulfite-forming), EC 1.14.11.17
   O2 + 2-Oxoglutarate + Taurine -> CO2 + Succinate + Sulfite + Aminoacetaldehyde  (cytosol_0)
   Genes: BP3856

4. acetyl phosphate sulfite S acetyltransferase acyl phosphate hydrolysing 2 oxoethyl forming, EC 2.3.3.15
   Phosphate + Sulfoacetaldehyde <-> Sulfite + Acetylphosphate  (cytosol_0)
   Genes: BP2368

5. ATP:acetate phosphotransferase, EC 2.7.2.1, 2.7.2.15
   ATP + Acetate <-> ADP + Acetylphosphate  (cytosol_0)
   Genes: BP1003

6. acetyl CoA phosphate acetyltransferase, EC 2.3.1.8
   Phosphate + Acetyl-CoA <-> CoA + Acetylphosphate  (cytosol_0)
   Genes: BP1004

Subsystem: Taurine and hypotaurine metabolism